Path2Models BMID000000142167: Arginine and proline metabolism
Organism: Crinalium epipsammum PCC 9333
42 reactions and 27 genes.
The model assigns no subsystems; reactions are grouped by the KEGG pathway of their KEGG reaction, so a group may be only a fragment of its pathway. Arrows are two-way because the pipeline did not curate directions.

reaction | equation | compartment | EC | gene rule | PMID
MNXR32767_i: L-Glutamate:ammonia ligase (ADP-forming) | H(+) + L-glutamine zwitterion + ADP + phosphate ⇌ NH4(+) + ATP + L-glutamate | intracellular | 6.3.1.2 | Cri9333_4402 | -
MNXR33333_i: L-Glutamate:NADP+ oxidoreductase (deaminating) | H2O + NADP(+) + L-glutamate ⇌ H(+) + NH4(+) + 2-oxoglutarate + NADPH | intracellular | 1.4.1.13, 1.4.1.2, 1.4.1.3, 1.4.1.4 | Cri9333_2935 or Cri9333_0088 or Cri9333_0788 | -
MNXR59766_i: L-erythro-4-hydroxyglutamate:2-oxoglutarate aminotransferase | 2-oxoglutarate + 4-hydroxy-L-glutamate(1-) ⇌ L-glutamate + D-4-hydroxy-2-oxoglutarate | intracellular | 2.6.1.1, 2.6.1.23 | Cri9333_0088 | -
MNXR56317_i: D-4-Hydroxy-2-oxoglutarate glyoxylate-lyase | pyruvate + glyoxylate ⇌ D-4-hydroxy-2-oxoglutarate | intracellular | 4.1.1.3, 4.1.2.14, 4.1.3.16 | Cri9333_1452 | -
MNXR59767_i: D-Aspartate:2-oxoglutarate aminotransferase | 4-hydroxy-L-glutamate(1-) + oxaloacetate ⇌ D-4-hydroxy-2-oxoglutarate + D-aspartate(1-) | intracellular | 2.6.1.21 | Cri9333_0088 | -
MNXR32068_i: (S)-1-pyrroline-5-carboxylate:NAD+ oxidoreductase | 2 H2O + (S)-1-pyrroline-5-carboxylate + NAD(+) ⇌ H(+) + NADH(2-) + L-glutamate | intracellular | 1.5.1.-, 1.5.1.12 | Cri9333_2906 | -
MNXR32829_i: (S)-1-pyrroline-5-carboxylate:NADP+ oxidoreductase | 2 H2O + (S)-1-pyrroline-5-carboxylate + NADP(+) ⇌ H(+) + NADPH + L-glutamate | intracellular | 1.5.1.12 | Cri9333_2906 | -
MNXR30582_i: acetyl-CoA:L-glutamate N-acetyltransferase | H(+) + CoA + N-acetyl-L-glutamate(2-) ⇌ acetyl-CoA(4-) + L-glutamate | intracellular | 2.1.4.1, 2.3.1.1 | Cri9333_3323 | -
MNXR33559_i: N2-Acetyl-L-ornithine:L-glutamate N-acetyltransferase | L-ornithinium(1+) + N-acetyl-L-glutamate(2-) ⇌ N(2)-acetyl-L-ornithine zwitterion + L-glutamate | intracellular | 2.3.1.35 | Cri9333_3323 | -
MNXR437_i: N2-Acetyl-L-ornithine amidohydrolase | H2O + N(2)-acetyl-L-ornithine zwitterion ⇌ L-ornithinium(1+) + acetate | intracellular | 3.5.1.14, 3.5.1.16 | Cri9333_3323 | -
MNXR3940_i: Carbamoyl-phosphate:L-ornithine carbamoyltransferase | H(+) + L-citrulline zwitterion + phosphate ⇌ L-ornithinium(1+) + carbamoyl phosphate(2-) | intracellular | 2.1.3.3 | Cri9333_0891 | -
MNXR32297_i: L-Glutamate 5-semialdehyde:NAD+ oxidoreductase | H2O + L-glutamic 5-semialdehyde zwitterion + NAD(+) ⇌ 2 H(+) + NADH(2-) + L-glutamate | intracellular | 1.5.1.12 | Cri9333_2906 | -
MNXR32778_i: ATP:L-glutamate 5-phosphotransferase | ATP + L-glutamate ⇌ L-gamma-glutamyl phosphate(2-) + ADP | intracellular | 2.7.2.11 | Cri9333_R0026 | -
MNXR2454_i: L-glutamate-5-semialdehyde:NADP+ 5-oxidoreductase (phosphorylating) | H(+) + L-gamma-glutamyl phosphate(2-) + NADPH ⇌ L-glutamic 5-semialdehyde zwitterion + NADP(+) + phosphate | intracellular | 1.2.1.41 | Cri9333_1108 or Cri9333_1844 | -
MNXR571_i: N-acetyl-L-glutamate-5-semialdehyde:NADP+ 5-oxidoreductase (phosphrylating) | H(+) + N-acetyl-L-gamma-glutamyl phosphate(3-) + NADPH ⇌ 2-acetamido-5-oxopentanoate + NADP(+) + phosphate | intracellular | 1.2.1.38 | Cri9333_2055 | -
MNXR55820_i: L-Proline:NADP+ 5-oxidoreductase | 2 H(+) + (S)-1-pyrroline-5-carboxylate + NADPH ⇌ L-proline + NADP(+) | intracellular | 1.5.1.2 | Cri9333_3765 or Cri9333_2906 | -
MNXR3012_i: trans-4-Hydroxy-L-proline:NADP+ 5-oxidoreductase | H(+) + H(+) + NADPH + 1-pyrroline-3-hydroxy-5-carboxylate ⇌ NADP(+) + trans-4-hydroxy-L-proline zwitterion | intracellular | 1.5.1.12, 1.5.1.2 | Cri9333_3765 | -
MNXR3011_i: trans-4-Hydroxy-L-proline:NAD+ 5-oxidoreductase | H(+) + H(+) + NADH(2-) + 1-pyrroline-3-hydroxy-5-carboxylate ⇌ NAD(+) + trans-4-hydroxy-L-proline zwitterion | intracellular | 1.5.1.12, 1.5.1.2 | Cri9333_3765 | -
MNXR59472_i: trans-4-Hydroxy-L-proline:(acceptor) oxidoreductase | H(+) + FADH2 + 1-pyrroline-3-hydroxy-5-carboxylate ⇌ trans-4-hydroxy-L-proline zwitterion + FAD | intracellular | 1.5.-.-, 1.5.1.12, 1.5.99.8 | Cri9333_3765 | -
MNXR4062_i: L-Proline:NAD+ 5-oxidoreductase | H(+) + H(+) + NADH(2-) + (S)-1-pyrroline-5-carboxylate ⇌ L-proline + NAD(+) | intracellular | 1.5.1.2, 1.5.99.8 | Cri9333_3765 or Cri9333_2906 | -
MNXR26532_i: L-1-Pyrroline-3-hydroxy-5-carboxylate:NAD+ oxidoreductase | 2 H2O + NAD(+) + 1-pyrroline-3-hydroxy-5-carboxylate ⇌ H(+) + NADH(2-) + 4-hydroxy-L-glutamate(1-) | intracellular | 1.5.1.-, 1.5.1.12 | Cri9333_2906 | -
MNXR26535_i: L-1-Pyrroline-3-hydroxy-5-carboxylate:NADP+ oxidoreductase | 2 H2O + NADP(+) + 1-pyrroline-3-hydroxy-5-carboxylate ⇌ H(+) + 4-hydroxy-L-glutamate(1-) + NADPH | intracellular | 1.5.1.12 | Cri9333_2906 | -
MNXR54919_i: L-erythro-4-Hydroxyglutamate:NAD+ oxidoreductase | H2O + L-4-hydroxyglutamate semialdehyde + NAD(+) ⇌ 2 H(+) + NADH(2-) + 4-hydroxy-L-glutamate(1-) | intracellular | 1.5.1.12, 1.5.99.8 | Cri9333_2906 | -
MNXR32818_i: L-glutamate:NAD+ oxidoreductase (deaminating) | H2O + NAD(+) + L-glutamate ⇌ H(+) + NADH(2-) + NH4(+) + 2-oxoglutarate | intracellular | 1.4.1.2, 1.4.1.3, 1.4.1.4 | Cri9333_2935 or Cri9333_0088 or Cri9333_0788 | -
MNXR5297_i: Urea amidohydrolase | 2 H(+) + urea + H2O ⇌ CO(2) + 2 NH4(+) | intracellular | 3.5.1.5 | Cri9333_2535 or Cri9333_2536 or Cri9333_2537 | -
MNXR484_i: S-adenosyl-L-methionine carboxy-lyase [(5-deoxy-5-adenosyl)(3-aminopropyl)methylsulfonium-forming] | H(+) + S-adenosyl-L-methionine ⇌ CO(2) + S-adenosylmethioninaminium | intracellular | 4.1.1.50 | Cri9333_4303 | -
MNXR4892_i: S-adenosylmethioninamine:putrescine 3-aminopropyltransferase | H(+) + spermidine(3+) + 5'-S-methyl-5'-thioadenosine ⇌ putrescine + S-adenosylmethioninaminium | intracellular | 2.5.1.16 | Cri9333_4306 | -
MNXR4895_i: S-adenosylmethioninamine:spermidine 3-aminopropyltransferase | H(+) + 5'-S-methyl-5'-thioadenosine + spermine(4+) ⇌ spermidine(3+) + S-adenosylmethioninaminium | intracellular | 2.5.1.16, 2.5.1.22 | Cri9333_4306 | -
MNXR558_i: Agmatine amidinohydrolase | H2O + agmatinium(2+) ⇌ urea + putrescine | intracellular | 3.5.3.11 | Cri9333_0843 | -
MNXR778_i: L-arginine carboxy-lyase (agmatine-forming) | H(+) + L-argininium(1+) ⇌ CO(2) + agmatinium(2+) | intracellular | 4.1.1.19 | Cri9333_2849 | -
MNXR55041_i: 4-Guanidinobutanamide amidohydrolase | H2O + 4-guanidiniumylbutanamide(1+) ⇌ 4-guanidinobutanoic acid zwitterion + NH4(+) | intracellular | 3.5.1.4 | Cri9333_3285 | -
MNXR32746_i: L-Glutamine amidohydrolase | H2O + L-glutamine zwitterion ⇌ NH4(+) + L-glutamate | intracellular | 1.4.1.13, 1.4.7.1, 3.5.1.2, 3.5.1.38, 4.3.3.6, 6.3.5.4, 6.3.5.5 | Cri9333_4402 | -
MNXR777_i: L-Arginine iminohydrolase | H2O + L-argininium(1+) ⇌ NH4(+) + L-citrulline zwitterion | intracellular | 3.5.3.15, 3.5.3.6 | Cri9333_1836 | -
MNXR783_i: L-Citrulline:L-aspartate ligase (AMP-forming) | H(+) + diphosphate(3-) + AMP + (N(omega)-L-arginino)succinate(1-) ⇌ L-citrulline zwitterion + ATP + L-aspartate(1-) | intracellular | 6.3.4.5 | Cri9333_4490 | -
MNXR55775_i: N-(omega)-Hydroxyarginine,NADPH:oxygen oxidoreductase (nitric-oxide-forming) | H(+) + 2 H2O + 2 L-citrulline zwitterion + 2 nitric oxide + NADP(+) ⇌ 2 H(+) + 2 N(omega)-hydroxyarginine + 2 dioxygen + NADPH | intracellular | 1.14.13.165, 1.14.13.39 | Cri9333_1836 | -
MNXR55774_i: L-Arginine,NADPH:oxygen oxidoreductase (N-(omega)-hydroxyarginine-forming) | H(+) + dioxygen + NADPH + L-argininium(1+) ⇌ H(+) + N(omega)-hydroxyarginine + H2O + NADP(+) | intracellular | 1.14.13.165, 1.14.13.39 | Cri9333_1836 | -
MNXR7577_i: L-Arginine,NADPH:oxygen oxidoreductase (nitric-oxide-forming) | 4 H2O + 2 L-citrulline zwitterion + 2 nitric oxide + 3 NADP(+) ⇌ H(+) + 4 dioxygen + 3 NADPH + 2 L-argininium(1+) | intracellular | 1.14.13.165, 1.14.13.39 | Cri9333_1836 | -
MNXR782_i: 2-(Nomega-L-arginino)succinate arginine-lyase (fumarate-forming) | L-argininium(1+) + fumarate(2-) ⇌ (N(omega)-L-arginino)succinate(1-) | intracellular | 4.3.2.1 | Cri9333_1985 | -
MNXR56693_i: L-proline:(acceptor) oxidoreductase | H(+) + AH2 + (S)-1-pyrroline-5-carboxylate ⇌ L-proline + an oxidized electron acceptor | intracellular | 1.5.99.8 | Cri9333_2906 or Cri9333_3765 | -
MNXR382_i: ATP:N-acetyl-L-glutamate 5-phosphotransferase | ATP + N-acetyl-L-glutamate(2-) ⇌ N-acetyl-L-gamma-glutamyl phosphate(3-) + ADP | intracellular | 2.7.2.8 | Cri9333_2837 | -
MNXR6117_i: N-Methylimidazolidine-2,4-dione amidohydrolase (ATP-hydrolysing) | 2 H(+) + N-carbamoylsarcosinate + ADP + phosphate ⇌ N-methylhydantoin + 2 H2O + ATP | intracellular | 3.5.2.14 | Cri9333_4616 | -
MNXR6028_i: Creatinine amidohydrolase | creatinine + H2O ⇌ creatine zwitterion | intracellular | 3.5.2.10 | Cri9333_3977 | -

Genes: Cri9333_2535, Cri9333_2536, Cri9333_2537, Cri9333_4490, Cri9333_1985, Cri9333_2935, Cri9333_0088, Cri9333_0788, Cri9333_4402, Cri9333_2906, Cri9333_4306, Cri9333_4303, Cri9333_0891, Cri9333_3323, Cri9333_2837, Cri9333_2055, Cri9333_3765, Cri9333_1452, Cri9333_1836, Cri9333_4616, Cri9333_3285, Cri9333_2849, Cri9333_0843, Cri9333_R0026, Cri9333_1108, Cri9333_1844, Cri9333_3977